Organism: Saccharomyces cerevisiae S288C
Source: YMDB

Proteins:
Probable 1-acyl-sn-glycerol-3-phosphate acyltransferase (SLC1, YDL052C, P33333); Glycerol-3-phosphate O-acyltransferase 1 (GPT1, YBL011W, P32784); Glycerol-3-phosphate O-acyltransferase 2 (GPT2, YKR067W, P36148); Lysophospholipid acyltransferase (ALE1, YOR175C, Q08548); CDP-diacylglycerol--glycerol-3-phosphate 3-phosphatidyltransferase (PGS1, YCL004W, P25578); Phosphatidate cytidylyltransferase (CDS1, YBR029C, P38221); Cardiolipin synthase (CRD1, YDL142C, Q07560); Lipase 5 (TGL5, YOR081C, Q12043); Lipase 4 (TGL4, YKR089C, P36165); Phosphatidylglycerophosphatase GEP4, mitochondrial (GEP4, YHR100C, P38812); Taz1p (N1NWI7); Cld1p (N1P9W4); Mitochondrial distribution and morphology protein 35 (MDM35, YKL053C-A, O60200); Mitochondrial distribution and morphology protein 10 (MDM10, YAL010C, P18409); Maintenance of mitochondrial morphology protein 1 (MMM1, YLL006W, P41800); Mitochondrial distribution and morphology protein 34 (MDM34, YGL219C, P53083); Phosphatidate cytidylyltransferase, mitochondrial (TAM41, YGR046W, P53230); Protein UPS1, mitochondrial (UPS1, YLR193C, Q05776); Lysophosphatidic acid:oleoyl-CoA acyltransferase 1 (LOA1, YPR139C, Q06508); Mitochondrial distribution and morphology protein 12 (MDM12, YOL009C, Q92328)

Metabolites:
Coenzyme A; Glycerol 3-phosphate; Pyrophosphate; LPA(16:0/0:0); Cytidine triphosphate; Palmityl-CoA; Dihydroxyacetone phosphate; Cytidine monophosphate; NADPH; NADP; hexadec-2-enoyl-CoA; palmitoyl-CoA; hydron; water; phosphate; PA(16:0/16:1(9Z)); CL(10:0/12:0/14:0/28:1(9Z)); 1-MLCL(0:0/10:0/12:0/14:0); 2-MLCL(10:0/12:0/14:0/0:0); CDP-DG(10:0/12:0); CDP-DG(14:0/28:1(9Z)); PA(10:0/12:0); PGP(16:0/16:0); PG(16:0/16:0); Glycerone phosphate

Reactions of these enzymes among the pathway's metabolites:
1. PA(10:0/12:0) + Hydrogen Ion + Cytidine triphosphate => Pyrophosphate + CDP-DG(10:0/12:0); enzyme: Phosphatidate cytidylyltransferase (CDS1), Phosphatidate cytidylyltransferase, mitochondrial (TAM41)
2. CDP-DG(10:0/12:0) + Glycerol 3-phosphate => PGP(16:0/16:0) + Hydrogen Ion + Cytidine monophosphate; enzyme: CDP-diacylglycerol--glycerol-3-phosphate 3-phosphatidyltransferase (PGS1)
3. PGP(16:0/16:0) + water => phosphate + PG(16:0/16:0); enzyme: Phosphatidylglycerophosphatase GEP4, mitochondrial (GEP4)
4. PG(16:0/16:0) + CDP-DG(14:0/28:1(9Z)) => Cytidine monophosphate + Hydrogen Ion + CL(10:0/12:0/14:0/28:1(9Z)); enzyme: Cardiolipin synthase (CRD1)
5. CL(10:0/12:0/14:0/28:1(9Z)) => 1-MLCL(0:0/10:0/12:0/14:0); enzyme: Cld1p (N1P9W4)
6. 2-MLCL(10:0/12:0/14:0/0:0) => CL(10:0/12:0/14:0/28:1(9Z)); enzyme: Taz1p (N1NWI7)

Pathway: Cardiolipin Biosynthesis CL(10:0/12:0/14:0/28:1(9Z)) (PW003758)